One subsystem of faecalibacterium_taiwanense (brovolia/bacmodel), a genome-scale metabolic model of Faecalibacterium taiwanense: 44 reactions and 8 genes.

1. Succinyl-CoA:acetyl-CoA C-acyltransferase, EC 2.3.1.16, 2.3.1.9
   CoA + 3-Oxoadipyl-CoA -> Acetyl-CoA + Succinyl-CoA  (cytosol)
   Genes: scaffold2_size492260_286
   KEGG R00829; MetaNetX MNXR94967

2. Acetyl-CoA:acetyl-CoA C-acetyltransferase, EC 2.3.1.16, 2.3.1.9
   2 Acetyl-CoA <-> CoA + Acetoacetyl-CoA  (cytosol)
   Genes: scaffold2_size492260_286
   KEGG R00238; MetaNetX MNXR95194

3. (S)-3-Hydroxybutanoyl-CoA:NAD+ oxidoreductase, EC 1.1.1.35
   NAD + (S)-3-Hydroxybutyryl-CoA <-> H+ + NADH + Acetoacetyl-CoA  (cytosol)
   Genes: scaffold2_size492260_288
   KEGG R01975; MetaNetX MNXR100541

4. acetyl-CoA:propanoyl-CoA 2-C-acetyltransferase, EC 2.3.1.16, 2.3.1.9
   Acetyl-CoA + Propionyl-CoA <-> CoA + 2-Methylacetoacetyl-CoA  (cytosol)
   Genes: scaffold2_size492260_286
   KEGG R00927; MetaNetX MNXR95195

5. butanoyl-CoA:acetyl-CoA C-butanoyltransferase, EC 2.3.1.16, 2.3.1.9
   Acetyl-CoA + Butyryl-CoA <-> CoA + 3-Oxohexanoyl-CoA  (cytosol)
   Genes: scaffold2_size492260_286
   KEGG R01177; MetaNetX MNXR95196

6. (S)-Hydroxyhexanoyl-CoA:NAD+ oxidoreductase, EC 1.1.1.35
   NAD + (S)-Hydroxyhexanoyl-CoA <-> H+ + NADH + 3-Oxohexanoyl-CoA  (cytosol)
   Genes: scaffold2_size492260_288
   KEGG R04748; MetaNetX MNXR100543

7. Octanoyl-CoA:acetyl-CoA C-acyltransferase, EC 2.3.1.16, 2.3.1.9
   Acetyl-CoA + Octanoyl-CoA <-> CoA + 3-Oxodecanoyl-CoA  (cytosol)
   Genes: scaffold2_size492260_286
   KEGG R03778; MetaNetX MNXR95198

8. (S)-Hydroxydecanoyl-CoA:NAD+ oxidoreductase, EC 1.1.1.35
   NAD + (S)-Hydroxydecanoyl-CoA <-> H+ + NADH + 3-Oxodecanoyl-CoA  (cytosol)
   Genes: scaffold2_size492260_288
   KEGG R04743; MetaNetX MNXR100545

9. myristoyl-CoA:acetylCoA C-myristoyltransferase, EC 2.3.1.16, 2.3.1.9
   Acetyl-CoA + Myristoyl-CoA <-> CoA + 3-Oxopalmitoyl-CoA  (cytosol)
   Genes: scaffold2_size492260_286
   KEGG R03991; MetaNetX MNXR95203

10. (S)-3-Hydroxyhexadecanoyl-CoA:NAD+ oxidoreductase, EC 1.1.1.35
   NAD + (S)-3-Hydroxyhexadecanoyl-CoA <-> H+ + NADH + 3-Oxopalmitoyl-CoA  (cytosol)
   Genes: scaffold2_size492260_288
   KEGG R04737; MetaNetX MNXR100548

11. Decanoyl-CoA:acetyl-CoA C-acyltransferase, EC 2.3.1.16, 2.3.1.9
   Acetyl-CoA + Decanoyl-CoA <-> CoA + 3-Oxododecanoyl-CoA  (cytosol)
   Genes: scaffold2_size492260_286
   KEGG R04742; MetaNetX MNXR95200

12. (S)-3-Hydroxydodecanoyl-CoA:NAD+ oxidoreductase, EC 1.1.1.35
   NAD + (S)-3-Hydroxydodecanoyl-CoA <-> H+ + NADH + 3-Oxododecanoyl-CoA  (cytosol)
   Genes: scaffold2_size492260_288
   KEGG R04741; MetaNetX MNXR100546

13. Hexanoyl-CoA:acetyl-CoA C-acyltransferase, EC 2.3.1.16, 2.3.1.9
   Acetyl-CoA + Hexanoyl-CoA <-> CoA + 3-Oxooctanoyl-CoA  (cytosol)
   Genes: scaffold2_size492260_286
   KEGG R04747; MetaNetX MNXR109092

14. (S)-Hydroxyoctanoyl-CoA:NAD+ oxidoreductase, EC 1.1.1.35
   NAD + (S)-Hydroxyoctanoyl-CoA <-> H+ + NADH + 3-Oxooctanoyl-CoA  (cytosol)
   Genes: scaffold2_size492260_288
   KEGG R04745; MetaNetX MNXR100544

15. rxn03796, EC 2.3.1.16, 2.3.1.9
   CoA + Benzoyl acetyl-CoA <-> H+ + Acetyl-CoA + Benzoyl-CoA  (cytosol)
   Genes: scaffold2_size492260_286
   KEGG R05506; MetaNetX MNXR109642

16. Acyl-CoA:acetyl-CoA C-acyltransferase, EC 2.3.1.16, 2.3.1.9
   Acetyl-CoA + Acyl-CoA <-> CoA + 3-Oxoacyl-CoA  (cytosol)
   Genes: scaffold2_size492260_286
   KEGG R00391; MetaNetX MNXR100928

17. (3S)-3-Hydroxyacyl-CoA:NAD+ oxidoreductase, EC 1.1.1.35
   NAD + (S)-3-Hydroxyacyl-CoA <-> H+ + NADH + 3-Oxoacyl-CoA  (cytosol)
   Genes: scaffold2_size492260_288
   KEGG R01778; MetaNetX MNXR100551

18. Lauroyl-CoA:acetyl-CoA C-acyltransferase, EC 2.3.1.16, 2.3.1.9
   Acetyl-CoA + Lauroyl-CoA <-> CoA + 3-Oxotetradecanoyl-CoA  (cytosol)
   Genes: scaffold2_size492260_286
   KEGG R03858; MetaNetX MNXR95201

19. (S)-3-Hydroxytetradecanoyl-CoA:NAD+ oxidoreductase, EC 1.1.1.35
   H+ + NADH + 3-Oxotetradecanoyl-CoA -> NAD + (S)-3-Hydroxytetradecanoyl-CoA  (cytosol)
   Genes: scaffold2_size492260_288
   KEGG R04739; MetaNetX MNXR100547

20. rxn07681, EC 2.3.1.16, 2.3.1.9
   Acetyl-CoA + OPC6-CoA <-> CoA + 3-Oxo-OPC8-CoA  (cytosol)
   Genes: scaffold2_size492260_286
   KEGG R07891; MetaNetX MNXR111474

21. rxn07680, EC 1.1.1.35
   NAD + 3-Hydroxy-OPC8-CoA <-> H+ + NADH + 3-Oxo-OPC8-CoA  (cytosol)
   Genes: scaffold2_size492260_288
   KEGG R07890; MetaNetX MNXR111473

22. rxn07685, EC 2.3.1.16, 2.3.1.9
   Acetyl-CoA + OPC4-CoA <-> CoA + 3-Oxo-OPC6-CoA  (cytosol)
   Genes: scaffold2_size492260_286
   KEGG R07895; MetaNetX MNXR111478

23. rxn07684, EC 1.1.1.35
   NAD + 3-Hydroxy-OPC6-CoA <-> H+ + NADH + 3-Oxo-OPC6-CoA  (cytosol)
   Genes: scaffold2_size492260_288
   KEGG R07894; MetaNetX MNXR111477

24. rxn07689, EC 2.3.1.16, 2.3.1.9
   Acetyl-CoA + (+)-7-Isojasmonic acid CoA <-> CoA + 3-Oxo-OPC4-CoA  (cytosol)
   Genes: scaffold2_size492260_286
   KEGG R07899; MetaNetX MNXR111482

25. rxn07688, EC 1.1.1.35
   NAD + 3-Hydroxy-OPC4-CoA <-> H+ + NADH + 3-Oxo-OPC4-CoA  (cytosol)
   Genes: scaffold2_size492260_288
   KEGG R07898; MetaNetX MNXR111481

26. rxn07727, EC 2.3.1.16, 2.3.1.9
   Acetyl-CoA + (4Z,7Z,10Z,13Z,16Z,19Z)-Docosahexaenoyl-CoA <-> CoA + (6Z,9Z,12Z,15Z,18Z,21Z)-3-Oxotetracosahexa-6,9,12,15,18,21-enoyl-CoA  (cytosol)
   Genes: scaffold2_size492260_286
   KEGG R07937; MetaNetX MNXR111520

27. rxn07743, EC 2.3.1.16, 2.3.1.9
   Acetyl-CoA + (4Z,7Z,10Z,13Z,16Z)-Docosapentaenoyl-CoA <-> CoA + (6Z,9Z,12Z,15Z,18Z)-3-Oxotetracosapenta-6,9,12,15,18-enoyl-CoA  (cytosol)
   Genes: scaffold2_size492260_286
   KEGG R07953; MetaNetX MNXR111536

28. 7-methyl-3-oxo-6-octenoyl-CoA:acetyl-CoA C-acyltransferase, EC 2.3.1.16, 2.3.1.9
   CoA + 7-Methyl-3-oxo-6-octenoyl-CoA <-> Acetyl-CoA + 5-Methylhex-4-enoyl-CoA  (cytosol)
   Genes: scaffold2_size492260_286
   KEGG R08091; MetaNetX MNXR111670

29. 3-methylcrotonyl-CoA:acetyl-CoA C-acyltransferase, EC 2.3.1.16, 2.3.1.9
   CoA + 5-Methyl-3-oxo-4-hexenoyl-CoA <-> H+ + Acetyl-CoA + Dimethylacryloyl-CoA  (cytosol)
   Genes: scaffold2_size492260_286
   KEGG R08095; MetaNetX MNXR111674

30. Glutaryl-CoA:(acceptor) 2,3-oxidoreductase (decarboxylating), EC 1.3.8.6
   H+ + FAD + Glutaryl-CoA -> CO2 + FADH2 + Crotonyl-CoA  (cytosol)
   Genes: scaffold2_size492260_289 or scaffold6_size222276_116
   KEGG R02487; MetaNetX MNXR100293

31. (S)-3-Hydroxybutanoyl-CoA hydro-lyase, EC 4.2.1.150
   (S)-3-Hydroxybutyryl-CoA <-> H2O + Crotonyl-CoA  (cytosol)
   Genes: scaffold2_size492260_287 or scaffold5_size311984_113
   KEGG R03026; MetaNetX MNXR97883

32. (3R)-3-Hydroxybutanoyl-CoA hydro-lyase, EC 4.2.1.150
   (R)-3-Hydroxybutanoyl-CoA <-> H2O + Crotonyl-CoA  (cytosol)
   Genes: scaffold2_size492260_287 or scaffold5_size311984_113
   KEGG R03027; MetaNetX MNXR107898

33. rxn03874, EC 4.2.1.150
   H2O + H+ + Crotonyl-CoA <-> 3-Hydroxybutanoyl-CoA  (cytosol)
   Genes: scaffold2_size492260_287 or scaffold5_size311984_113
   KEGG R05595; MetaNetX MNXR109706

34. Glutaconyl-1-CoA carboxy-lyase, EC 1.3.8.6
   Glutaconyl-1-CoA -> CO2 + Crotonyl-CoA  (cytosol)
   Genes: scaffold2_size492260_151 or scaffold3_size318724_37 or scaffold2_size492260_289 or scaffold6_size222276_116
   KEGG R03028; MetaNetX MNXR107899

35. 3alpha,7alpha,24-trihydroxy-5beta-cholestanoyl-CoA:NAD+ oxidoreductase, EC 1.1.1.35
   NAD + 3alpha,7alpha,24-Trihydroxy-5beta-cholestanoyl-CoA <-> H+ + NADH + 3alpha,7alpha-Dihydroxy-5beta-24-oxocholestanoyl-CoA  (cytosol)
   Genes: scaffold2_size492260_288
   KEGG R04810; MetaNetX MNXR109134

36. acetyl-CoA C-acyltransferase, putative / 3-ketoacyl-CoA thiolase, putative, EC 2.3.1.16, 2.3.1.9
   CoA + 3alpha,7alpha-Dihydroxy-5beta-24-oxocholestanoyl-CoA -> Propionyl-CoA + Chenodeoxyglycocholoyl-CoA  (cytosol)
   Genes: scaffold2_size492260_286

37. 3alpha,7alpha,12alpha,24-tetrahydroxy-5beta-cholestanoyl-CoA:NAD+ oxidoreductase, EC 1.1.1.35
   NAD + 3alpha,7alpha,12alpha,24-Tetrahydroxy-5beta-cholestanoyl-CoA <-> H+ + NADH + 3alpha,7alpha,12alpha-Trihydroxy-5beta-24-oxocholestanoyl-CoA  (cytosol)
   Genes: scaffold2_size492260_288
   KEGG R04812; MetaNetX MNXR109136

38. 3alpha,7alpha,12alpha,24-tetrahydroxy-5beta-cholestanoyl-CoA:NAD+ oxidoreductase, EC 1.1.1.35
   NAD + (24R,25R)-3alpha,7alpha,12alpha,24-Tetrahydroxy-5beta-cholestan-26- oyl-CoA <-> H+ + NADH + 3alpha,7alpha,12alpha-Trihydroxy-5beta-24-oxocholestanoyl-CoA  (cytosol)
   Genes: scaffold2_size492260_288

39. (3S)-3-Hydroxyacyl-CoA:NAD+ oxidoreductase, EC 1.1.1.35
   NAD + (Hydroxymethylphenyl)succinyl-CoA <-> H+ + NADH + Benzoylsuccinyl-CoA  (cytosol)
   Genes: scaffold2_size492260_288
   KEGG R05575; MetaNetX MNXR109693

40. (S)-3-hydroxyacyl-CoA:NAD+ oxidoreductase, EC 1.1.1.35
   H+ + NADH + 3-Oxoadipyl-CoA -> NAD + (3S)-3-Hydroxyadipyl-CoA  (cytosol)
   Genes: scaffold2_size492260_288
   KEGG R06941; MetaNetX MNXR100555

41. 3-hydroxy-5-methylhex-4-enoyl-CoA:NAD+ oxidoreductase, EC 1.1.1.35
   NAD + 3-Hydroxy-5-methylhex-4-enoyl-CoA <-> H+ + NADH + 5-Methyl-3-oxo-4-hexenoyl-CoA  (cytosol)
   Genes: scaffold2_size492260_288
   KEGG R08094; MetaNetX MNXR111673

42. 3-hydroxyacyl-CoA dehydrogenase (3-oxooctadecanoyl-CoA), EC 1.1.1.35
   NAD + (S)-3-Hydroxyoctadecanoyl-CoA -> H+ + NADH + 3-Oxostearoyl-CoA  (cytosol)
   Genes: scaffold2_size492260_288

43. 3-ketoacyl-CoA thiolase, EC 2.3.1.16, 2.3.1.9
   CoA + 3-Oxostearoyl-CoA -> H+ + Acetyl-CoA + Palmitoyl-CoA  (cytosol)
   Genes: scaffold2_size492260_286

44. 3-Hydroxy-2-methylpropanoate:NAD+ oxidoreductase, EC 1.1.1.35
   NAD + (2R)-3-hydroxy-2-methylpropanoate <-> H+ + NADH + (2S)-2-methyl-3-oxopropanoate  (cytosol)
   Genes: scaffold2_size492260_288

Subsystem: glutaryl-CoA degradation